Biotin metabolism in Megasphaera sp. UBA1696 (metagenomic species pangenome msp_1365)
Subsystem of Gut microbiome atlas model msp_1365, a genome-scale metabolic model of Megasphaera sp. UBA1696 (metagenomic species pangenome msp_1365). It holds 4 reactions.
The model file names no subsystems; reactions are grouped by the subsystem or pathway that their identifiers have in BiGG, VMH, KEGG or MetaCyc, so a group may be only a fragment of its pathway.

1. Biotin:CoA ligase (AMP-forming), EC 6.2.1.11, 6.3.4.9, 6.3.4.10, 6.3.4.11, 6.3.4.15
   PPi + Biotinyl-5-AMP -> ATP + H+ + BIOT  (cytosol)

2. 7,8-Diaminononanoate:carbon-dioxide cyclo-ligase, EC 6.3.3.3
   ATP + CO2 + 7-8-Diaminononanoate -> ADP + Phosphate + 3 H+ + Dethiobiotin  (cytosol)

3. S-Adenosyl-L-methionine:8-amino-7-oxononanoate aminotransferase, EC 2.6.1.62
   7-8-Diaminononanoate + S-Adenosyl-4-methylthio-2-oxobutanoate -> S-Adenosyl-L-methionine + 8-Amino-7-oxononanoate  (cytosol)

4. Biotinyl-5'-AMP:apo-[carboxylase] ligase (AMP-forming), EC 6.3.4.9, 6.3.4.10, 6.3.4.11, 6.3.4.15
   Biotinyl-5-AMP + Apo-[carboxylase] -> AMP + Holo-[carboxylase]  (cytosol)